Lactobacillus ingluviei DSM 15946 (Tjmoutinho/Lactobacillus), a genome-scale metabolic model of Limosilactobacillus ingluviei DSM 15946: subsystems with one or two reactions
The model file names no subsystems; reactions are grouped by the subsystem or pathway that their identifiers have in BiGG, VMH, KEGG or MetaCyc, so a group may be only a fragment of its pathway.

Benzoate degradation
1. (S)-3-Hydroxybutanoyl-CoA:NADP+ oxidoreductase (rxn01452_c), EC 1.1.1.157
   NADP + (S)-3-Hydroxybutyryl-CoA ⇌ NADPH + H+ + Acetoacetyl-CoA  (cytosol)
   Genes: 1423760_._3_._peg_._892 or 1423760_._3_._peg_._892
2. 4-Carboxymuconolactone carboxy-lyase (rxn02483_c), EC 4.1.1.44
   H+ + 4-Carboxymuconolactone → CO2 + 3-oxoadipate-enol-lactone  (cytosol)
   Genes: 1423760_._3_._peg_._1365

Limonene and pinene degradation
1. trans-2-Methyl-5-isopropylhexa-2,5-dienal dehydrogenase (rxn04271_c), EC 1.2.1.-
   H2O + NAD + trans-2-Methyl-5-isopropylhexa-2,5-dienal ⇌ NADH + 2 H+ + trans-2-Methyl-5-isopropylhexa-2,5-dienoic acid  (cytosol)
   Genes: 1423760_._3_._peg_._2002
2. cis-2-Methyl-5-isopropylhexa-2,5-dienal dehydrogenase (rxn04270_c), EC 1.2.1.-
   H2O + NAD + cis-2-Methyl-5-isopropylhexa-2,5-dienal ⇌ NADH + 2 H+ + cis-2-Methyl-5-isopropylhexa-2,5-dienoic acid  (cytosol)
   Genes: 1423760_._3_._peg_._2002

S-adenosyl-L-methionine cycle I
1. S-ribosylhomocysteine lyase (rxn05958_c), EC 4.4.1.21
   S-Ribosylhomocysteine → Homocysteine + 4-5-dihydroxy-2-3-pentanedione  (cytosol)
   Genes: 1423760_._3_._peg_._1293

Methane metabolism
1. D-arabino-hex-3-ulose-6-phosphate isomerase (rxn03644_c), EC 5.3.1.27
   D-arabino-6-Phospho-hex-3-ulose ⇌ D-fructose-6-phosphate  (cytosol)
   Genes: 1423760_._3_._peg_._1892
2. ATP:D-fructose-6-phosphate 1-phosphotransferase (rxn00545_c), EC 2.7.1.11
   ATP + D-fructose-6-phosphate ⇌ ADP + H+ + D-fructose-1,6-bisphosphate  (cytosol)
   Genes: 1423760_._3_._peg_._1457 or 1423760_._3_._peg_._1936

superpathway of (Kdo)2-lipid A biosynthesis
1. D-arabinose-5-phosphate aldose-ketose-isomerase (rxn01117_c), EC 5.3.1.13
   D-Arabinose5-phosphate ⇌ D-Ribulose5-phosphate  (cytosol)
   Genes: 1423760_._3_._peg_._604

(aminomethyl)phosphonate degradation
1. diphosphate phosphohydrolase (rxn00001_c), EC 3.6.1.1
   H2O + PPi → 2 Phosphate + H+  (cytosol)
   Genes: 1423760_._3_._peg_._976

beta-Alanine metabolism
1. N-Acetyl-beta-alanine amidohydrolase (rxn00658_c), EC 3.5.1.21
   H2O + N-Acetyl-beta-alanine ⇌ Acetate + beta-Alanine  (cytosol)
   Genes: 1423760_._3_._peg_._348
2. beta-alanyl-CoA ammonia-lyase (acryloyl-CoA-forming) (rxn02182_c), EC 4.3.1.6
   beta-Alanyl-CoA ⇌ NH3 + Acrylyl-CoA  (cytosol)
   Genes: 1423760_._3_._peg_._887

Phosphonate and phosphinate metabolism
1. CTP:ethanolamine-phosphate cytidylyltransferase (rxn02961_c), EC 2.7.7.14
   CTP + Ciliatine ⇌ PPi + H+ + CMPciliatine  (cytosol)
   Genes: 1423760_._3_._peg_._2176

Inositol phosphate metabolism
1. 1D-myo-Inositol 1-phosphate phosphohydrolase (rxn00881_c), EC 3.1.3.25
   H2O + Inositol 1-phosphate → Phosphate + L-Inositol  (cytosol)
   Genes: 1423760_._3_._peg_._1647
2. 1D-myo-Inositol 4-phosphate phosphohydrolase (rxn00882_c), EC 3.1.3.25
   H2O + Inositol 4-phosphate → Phosphate + L-Inositol  (cytosol)
   Genes: 1423760_._3_._peg_._1647

pyruvate fermentation to opines
1. N-(D-1-carboxyethyl)-beta-alanine:NAD+ oxidoreductase (beta-alanine-forming) (rxn00655_c), EC 1.5.1.26
   H2O + NAD + beta-Alanopine ⇌ NADH + Pyruvate + H+ + beta-Alanine  (cytosol)
   Genes: 1423760_._3_._peg_._1970

L-proline biosynthesis II (from arginine)
1. L-Citrulline N5-carbamoyldihydrolase (rxn00465_c), EC 3.5.1.20
   H2O + 2 H+ + Citrulline ⇌ CO2 + NH3 + Ornithine  (cytosol)
   Genes: 1423760_._3_._peg_._647 or 1423760_._3_._peg_._879

Steroid biosynthesis
1. rxn07312 (rxn07312_c), EC 2.1.1.41
   S-Adenosyl-L-methionine + Cycloartenol ⇌ S-Adenosyl-homocysteine + H+ + 24-Methylenecycloartanol  (cytosol)
   Genes: 1423760_._3_._peg_._1969
2. S-Adenosyl-L-methionine:zymosterol C-methyltransferase (rxn03063_c), EC 2.1.1.41
   S-Adenosyl-L-methionine + Zymosterol ⇌ S-Adenosyl-homocysteine + H+ + Fecosterol  (cytosol)
   Genes: 1423760_._3_._peg_._1969

fructan biosynthesis
1. sucrose:sucrose 1'-beta-D-fructosyltransferase (rxn00012_c), EC 2.4.1.99
   2 Sucrose ⇌ D-Glucose + 1F-beta-D-Fructosylsucrose  (cytosol)
   Genes: 1423760_._3_._peg_._1540

citrate lyase activation
1. ATP:3'-dephospho-CoA 5-triphosphoribosyltransferase (rxn09320_c), EC 2.4.2.52, 2.7.8.25
   ATP + Dephospho-CoA ⇌ Adenine + 2'-(5''-triphosphoribosyl)-3'-dephospho-CoA  (cytosol)
   Genes: 1423760_._3_._peg_._464

Butirosin and neomycin biosynthesis
1. FMNH2:NAD+ oxidoreductase (rxn03974_c), EC 1.5.1.-, 1.5.1.29, 1.5.1.39
   NADH + FMN + 2 H+ → NAD + FMNH2  (cytosol)
   Genes: 1423760_._3_._peg_._883

Sphingolipid metabolism
1. Digalactosylceramide galactohydrolase (rxn11587_c), EC 3.2.1.22
   H2O + Digalactosylceramide ⇌ Galactose + Cerebroside  (cytosol)
   Genes: 1423760_._3_._peg_._238
2. Acylneuraminyl hydrolase (rxn02821_c), EC 3.2.1.18
   Neu5Ac + Cerebroside ⇌ H2O + GM4  (cytosol)
   Genes: 1423760_._3_._peg_._1363

Clavulanic acid biosynthesis
1. rxn03762 (rxn03762_c), EC 2.5.1.66
   L-Arginine + Glyceraldehyde3-phosphate ⇌ Phosphate + H+ + L-N2-(2-Carboxyethyl)arginine  (cytosol)
   Genes: 1423760_._3_._peg_._263

Aminobenzoate degradation
1. Acylamide aminohydrolase (rxn03869_c), EC 3.5.1.4
   H2O + Benzamide → NH3 + Benzoate  (cytosol)
   Genes: 1423760_._3_._peg_._1842

acetyl-CoA fermentation to butanoate II
1. (S)-3-Hydroxybutanoyl-CoA:NADP+ oxidoreductase (rxn03861_c), EC 1.1.1.157, 1.1.1.36
   NADP + 3-Hydroxybutanoyl-CoA ⇌ NADPH + 2 H+ + Acetoacetyl-CoA  (cytosol)
   Genes: 1423760_._3_._peg_._892

Synthesis and degradation of ketone bodies
1. acetyl-CoA:acetoacetyl-CoA C-acetyltransferase (thioester-hydrolysing, carboxymethyl-forming) (rxn01454_c), EC 2.3.3.10, 4.1.3.5
   H2O + Acetyl-CoA + Acetoacetyl-CoA → CoA + H+ + HMG-CoA  (cytosol)
   Genes: 1423760_._3_._peg_._2134

1,3-propanediol biosynthesis (engineered)
1. D-glucose transport in via proton symport (rxn05573_c)
   D-Glucose [extracellular] + H+ [extracellular] ⇌ D-Glucose [cytosol] + H+ [cytosol]
   Genes: 1423760_._3_._peg_._576

Ether lipid metabolism
1. rxn07261 (rxn07261_c), EC 2.7.8.1
   CMP + 2 H+ + Plasmenylethanolamine ⇌ CDPethanolamine + 1-Alkenyl-2-acylglycerol  (cytosol)
   Genes: 1423760_._3_._peg_._1380
2. CDPethanolamine:1-alkyl-2-acylglycerol ethanolaminephosphotransferase (rxn07100_c), EC 2.7.8.1
   CDPethanolamine + 1-Alkyl-2-acylglycerol ⇌ CMP + 2 H+ + 1-Alkyl-2-acylglycerophosphoethanolamine  (cytosol)
   Genes: 1423760_._3_._peg_._1380

Lipoic acid metabolism
1. ATP:lipoate adenylyltransferase (rxn07584_c), EC 2.7.7.63
   ATP + Lipoate ⇌ PPi + Lipoyl-AMP  (cytosol)
   Genes: 1423760_._3_._peg_._1359 or 1423760_._3_._peg_._1959 or 1423760_._3_._peg_._2137 or 1423760_._3_._peg_._296 or 1423760_._3_._peg_._907

succinoglycan biosynthesis
1. UDP galactose:undecaprenyl-phosphate galactose phosphotransferase (rxn01119_c), EC 2.7.8.6
   UDP-galactose + Undecaprenylphosphate ⇌ UMP + alpha-D-Galactosyl-diphosphoundecaprenol  (cytosol)
   Genes: 1423760_._3_._peg_._1608

Polycyclic aromatic hydrocarbon degradation
1. rxn03921 (rxn03921_c), EC 1.2.1.-
   H2O + NAD + 1-Hydroxy-2-naphthaldehyde ⇌ NADH + 2 H+ + 1-Hydroxy-2-naphthoate  (cytosol)
   Genes: 1423760_._3_._peg_._2002
2. 2-formylbenzoate:NAD+ oxidoreductase (rxn03915_c), EC 1.2.1.78
   H2O + NAD + o-Formylbenzoic acid ⇌ NADH + 2 H+ + Phthalate  (cytosol)
   Genes: 1423760_._3_._peg_._2002

Lysine degradation
1. 6-Amino-2-oxohexanoate cyclation (rxn02916_c)
   2-Oxo-6-aminocaproate → H2O + H+ + delta1-Piperideine-2-carboxylate  (cytosol)
2. N2-(D-1-carboxylethyl)-L-lysine:NADP+ oxidoreductase (L-lysine-forming) (rxn00314_c), EC 1.5.1.16
   H2O + NADP + Lysopine ⇌ NADPH + Pyruvate + L-Lysine + H+  (cytosol)
   Genes: 1423760_._3_._peg_._675

Chloroalkane and chloroalkene degradation
1. trans-3-Chloro-2-propene-1-ol:NAD+ oxidoreductase (rxn14054_c), EC 1.1.1.1
   NAD + trans-3-Chloro-2-propene-1-ol ⇌ NADH + H+ + 3-Chloroallyl aldehyde  (cytosol)
   Genes: 1423760_._3_._peg_._1564 or 1423760_._3_._peg_._1809
2. cis-3-Chloro-2-propene-1-ol:NAD+ oxidoreductase (rxn14089_c), EC 1.1.1.1
   NAD + cis-3-Chloro-2-propene-1-ol ⇌ NADH + H+ + cis-3-Chloroallyl aldehyde  (cytosol)
   Genes: 1423760_._3_._peg_._1564 or 1423760_._3_._peg_._1809

Flavone and flavonol biosynthesis
1. S-Adenosyl-L-methionine:5,7,4'-trihydroxyflavone 4'-O-methyltransferase (rxn02548_c), EC 2.1.1.75
   S-Adenosyl-L-methionine + Apigenin ⇌ S-Adenosyl-homocysteine + H+ + Acacetin  (cytosol)
   Genes: 1423760_._3_._peg_._342

rubber biosynthesis
1. Farnesyl diphosphate:Isopentenyl diphosphate farnesyl cistransferase (rxn03843_c), EC 2.5.1.-
   Isopentenyldiphosphate + Farnesyldiphosphate → PPi + H+ + trans,trans,cis-Geranylgeranyl diphosphate  (cytosol)
   Genes: 1423760_._3_._peg_._2118

sophoraflavanone G biosynthesis
1. dimethylallyl-diphosphate:leachianone-G 2''-dimethylallyltransferase (rxn14090_c), EC 2.5.1.71
   DMAPP + Leachianone G ⇌ PPi + H+ + Sophoraflavanone G  (cytosol)
   Genes: 1423760_._3_._peg_._2148

heterolactic fermentation
1. rxn11040 (rxn11040_c), EC 1.1.1.343, 1.1.1.44
   NAD + 6-Phospho-D-gluconate ⇌ NADH + CO2 + D-Ribulose5-phosphate  (cytosol)
   Genes: 1423760_._3_._peg_._1483 or 1423760_._3_._peg_._2203 or 1423760_._3_._peg_._451 or 1423760_._3_._peg_._452 or 1423760_._3_._peg_._605 or 1423760_._3_._peg_._606

ATP biosynthesis
1. F(1)-ATPase (rxn10042_c), EC 3.6.3.14, 7.1.2.2
   ADP [cytosol] + Phosphate [cytosol] + 4 H+ [extracellular] ⇌ H2O [cytosol] + ATP [cytosol] + 3 H+ [cytosol]
   Genes: 1423760_._3_._peg_._454 and 1423760_._3_._peg_._455 and 1423760_._3_._peg_._456 and 1423760_._3_._peg_._457

Carbon fixation in photosynthetic organisms
1. D-fructose-6-phosphate D-erythrose-4-phosphate-lyase (adding phosphate; acetyl-phosphate-forming) (rxn00548_c), EC 4.1.2.22
   Phosphate + D-fructose-6-phosphate → H2O + Acetylphosphate + D-Erythrose4-phosphate  (cytosol)
   Genes: 1423760_._3_._peg_._67
2. D-Fructose 6-phosphate:D-glyceraldehyde-3-phosphate glycolaldehyde transferase (rxn00785_c), EC 2.2.1.1
   D-fructose-6-phosphate + Glyceraldehyde3-phosphate ⇌ D-Xylulose5-phosphate + D-Erythrose4-phosphate  (cytosol)
   Genes: 1423760_._3_._peg_._1882 or 1423760_._3_._peg_._523

D-Alanine metabolism
1. alanine racemase (rxn00283_c), EC 5.1.1.1
   L-Alanine ⇌ D-Alanine  (cytosol)
   Genes: 1423760_._3_._peg_._229 or 1423760_._3_._peg_._1538
2. D-AlanineD-Alanine ligase (ADP-forming) (rxn00851_c), EC 6.3.2.4
   ATP + 2 D-Alanine → ADP + Phosphate + H+ + Ala-Ala  (cytosol)

Citrate cycle (TCA cycle)
1. (S)-malate hydro-lyase (fumarate-forming) (rxn00799_c), EC 4.2.1.2
   L-Malate ⇌ H2O + Fumarate  (cytosol)
   Genes: 1423760_._3_._peg_._1450
2. acetyl-CoA:oxaloacetate C-acetyltransferase (thioester-hydrolysing) (rxn00256_c), EC 2.3.3.1, 2.3.3.16, 2.3.3.3
   H2O + Acetyl-CoA + Oxaloacetate → CoA + H+ + Citrate  (cytosol)
   Genes: 1423760_._3_._peg_._662

Lipopolysaccharide biosynthesis
1. CTP:3-deoxy-D-manno-octulosonate cytidylyltransferase (rxn02405_c), EC 2.7.7.38
   CTP + KDO → PPi + H+ + CMP-KDO  (cytosol)
   Genes: 1423760_._3_._peg_._2117

superpathway of methylglyoxal degradation
1. D-lactate dehydrogenase (rxn08783_c), EC 1.1.-.-, 1.1.2.4, 1.1.5.-
   D-Lactate + Ubiquinone-8 → Pyruvate + Ubiquinol-8  (cytosol)
   Genes: 1423760_._3_._peg_._1290 or 1423760_._3_._peg_._1775 or 1423760_._3_._peg_._2127 or 1423760_._3_._peg_._894

aerobic respiration I (cytochrome c)
1. dihydronicotinamide adenine dinucleotide-coenzyme Q reductase (rxn08975_c), EC 1.6.5.2, 1.6.5.3, 1.6.5.9
   NADH + H+ + Ubiquinone-8 → NAD + Ubiquinol-8  (cytosol)
   Genes: 1423760_._3_._peg_._1016

dibenzothiophene desulfurization
1. 2'-hydroxybiphenyl-2-sulfinate sulfohydrolase (rxn05060_c), EC 3.13.1.3
   H2O + 2'-Hydroxybiphenyl-2-sulfinate ⇌ Sulfite + 2-Biphenylol  (cytosol)
   Genes: 1423760_._3_._peg_._1773

Toluene degradation
1. (3S)-3-Hydroxyacyl-CoA:NAD+ oxidoreductase (rxn03860_c), EC 1.1.1.35
   NAD + (Hydroxymethylphenyl)succinyl-CoA ⇌ NADH + H+ + Benzoylsuccinyl-CoA  (cytosol)
   Genes: 1423760_._3_._peg_._892

Carotenoid biosynthesis
1. violaxanthin-neoxanthin isomerase (epoxide-opening) (rxn04757_c), EC 5.3.99.9
   Violaxanthin ⇌ Neoxanthin  (cytosol)
   Genes: 1423760_._3_._peg_._1364 or 1423760_._3_._peg_._1548
2. violaxanthin-neoxanthin isomerase (epoxide-opening) (rxn04760_c), EC 5.3.99.9
   9'-cis-Neoxanthin ⇌ 9-cis-Violaxanthin  (cytosol)
   Genes: 1423760_._3_._peg_._1364 or 1423760_._3_._peg_._1548

Cyanoamino acid metabolism
1. (Z)-phenylacetaldehyde-oxime hydro-lyase (rxn07454_c), EC 4.99.1.7
   (Z)-Phenylacetaldehyde oxime ⇌ H2O + Benzyl cyanide  (cytosol)
   Genes: 1423760_._3_._peg_._229

Metabolism of xenobiotics by cytochrome P450
1. Trichloroethanol:NAD+ oxidoreductase (rxn04908_c), EC 1.1.1.1
   NADH + H+ + Chloral hydrate ⇌ H2O + NAD + Trichloroethanol  (cytosol)
   Genes: 1423760_._3_._peg_._1564 or 1423760_._3_._peg_._1809

Glycosphingolipid biosynthesis - ganglio series
1. CMP-N-acetylneuraminate:alpha-N-acetylneuraminyl-2,3-beta-D-galactoside alpha-2,8-N-acetylneuraminyltransferase (rxn06735_c), EC 2.4.99.8
   CMP-N-acetylneuraminate + GM3 ⇌ CMP + H+ + GD3  (cytosol)
   Genes: 1423760_._3_._peg_._1707

Zeatin biosynthesis
1. 2-Isopentenyl-diphosphate:ATP delta2-isopentenyltransferase (rxn07841_c), EC 2.5.1.-, 2.5.1.112
   ATP + DMAPP ⇌ PPi + H+ + Isopentenyl-ATP  (cytosol)
   Genes: 1423760_._3_._peg_._1945
2. 2-Isopentenyl-diphosphate:ADP delta2-isopentenyltransferase (rxn07842_c), EC 2.5.1.-, 2.5.1.112
   ADP + DMAPP ⇌ PPi + H+ + Isopentenyl-ADP  (cytosol)
   Genes: 1423760_._3_._peg_._1945

L-lysine biosynthesis V
1. rxn04658 (rxn04658_c), EC 1.2.1.-
   NADPH + H+ + N2-Acetyl-L-aminoadipyl-delta-phosphate → NADP + Phosphate + N2-Acetyl-L-aminoadipate semialdehyde  (cytosol)
   Genes: 1423760_._3_._peg_._2002

Sesquiterpenoid and triterpenoid biosynthesis
1. (2E,6E)-farnesyl-diphosphate lyase [(3E,6E)-alpha-farnesene-forming] (rxn14294_c), EC 4.2.3.46
   Farnesyldiphosphate ⇌ PPi + H+ + alpha-Farnesene  (cytosol)
   Genes: 1423760_._3_._peg_._1741

Drug metabolism - other enzymes
1. 5-fluorouridine monophosphate:diphosphate phospho-alpha-D-ribosyl-transferase (rxn11759_c), EC 2.4.2.10
   PRPP + 5-FU ⇌ PPi + 5-Fluorouridine monophosphate  (cytosol)
   Genes: 1423760_._3_._peg_._1347
2. 5'-deoxy-5-fluorocytidine aminohydrolase (rxn11749_c), EC 3.5.4.5
   H2O + H+ + 5'-Deoxy-5-fluorocytidine ⇌ NH3 + Doxifluridine  (cytosol)
   Genes: 1423760_._3_._peg_._1704

Styrene degradation
1. AMID5 (rxn03839_c), EC 3.5.1.4
   H2O + Acrylamide → NH3 + Acrylate  (cytosol)
   Genes: 1423760_._3_._peg_._1842

C5-Branched dibasic acid metabolism
1. methyloxaloacetate carboxy-lyase (2-oxobutanoate-forming) (rxn00736_c), EC 4.1.1.3
   CO2 + 2-Oxobutyrate ⇌ H+ + Methyloxaloacetate  (cytosol)
   Genes: 1423760_._3_._peg_._1487

Tyrosine metabolism
1. 3,4-Dihydroxyphenylethyleneglycol:NAD+ oxidoreductase (rxn03333_c), EC 1.1.1.1
   NAD + 3,4-Dihydroxyphenylethyleneglycol ⇌ NADH + H+ + 3,4-Dihydroxymandelaldehyde  (cytosol)
   Genes: 1423760_._3_._peg_._1564 or 1423760_._3_._peg_._1809

sedoheptulose bisphosphate bypass
1. ATP:Sedoheptulose 7-phosphate 1-phosphotransferase (rxn01343_c), EC 2.7.1.11
   ATP + Sedoheptulose7-phosphate ⇌ ADP + H+ + Sedoheptulose 1,7-bisphosphate  (cytosol)
   Genes: 1423760_._3_._peg_._1457 or 1423760_._3_._peg_._1936

Polyketide sugar unit biosynthesis
1. dTDP-4-amino-4,6-dideoxy-D-glucose ammonia-lyase(dTDP-3-oxo-4,6-dideoxy-D-glucose-forming) (rxn14293_c), EC 4.3.1.-
   dTDP-4-amino-4,6-dideoxy-D-glucose ⇌ NH3 + dTDP-3-oxo-4,6-dideoxy-D-glucose  (cytosol)
   Genes: 1423760_._3_._peg_._873

pentose phosphate pathway (oxidative branch) I
1. D-glucose-6-phosphate:NADP+ 1-oxidoreductase (rxn00604_c), EC 1.1.1.363, 1.1.1.49
   NADP + D-glucose-6-phosphate ⇌ NADPH + H+ + 6-phospho-D-glucono-1-5-lactone  (cytosol)
   Genes: 1423760_._3_._peg_._449

2'-deoxymugineic acid phytosiderophore biosynthesis
1. S-adenosyl-L-methionine:S-adenosyl-L-methionine 3-amino-3-carboxypropyltransferase (rxn00055_c), EC 2.5.1.43
   3 S-Adenosyl-L-methionine ⇌ 4 H+ + 3 5-Methylthioadenosine + Nicotianamine  (cytosol)
   Genes: 1423760_._3_._peg_._864

superpathway of pentose and pentitol degradation
1. D-Arabinonate hydro-lyase (rxn02172_c), EC 4.2.1.5
   D-Arabinonate ⇌ H2O + 2-Dehydro-3-deoxy-D-xylonate  (cytosol)
   Genes: 1423760_._3_._peg_._298

enterobacterial common antigen biosynthesis
1. UDP-N-acetyl-D-glucosamine:undecaprenyl-phosphate N-acetyl-D-glucosamine phosphotransferase (rxn08040_c), EC 2.7.8.33
   UDP-N-acetylglucosamine + Undecaprenylphosphate → UMP + Undecaprenyl diphospho N-acetyl-glucosamine  (cytosol)

L-isoleucine degradation I
1. (S)-3-methyl-2-oxopentanoate:NAD+ 2-oxidoreductase (CoA-methylbutanoylating) (rxn02269_c), EC 1.2.1.-, 1.2.1.25
   NAD + CoA + 3MOP → NADH + CO2 + 2-Methylbutyryl-CoA  (cytosol)

poly(ribitol phosphate) wall teichoic acid biosynthesis I (B. subtilis)
1. UDP-N-acetyl-D-mannosamine:N-acetyl-beta-D-glucosaminyldiphosphoundecaprenol beta-1,4-N-acetylmannosaminyltransferase (rxn03852_c), EC 2.4.1.187
   UDP-N-acetyl-D-mannosamine + Undecaprenyl diphospho N-acetyl-glucosamine → UDP + N-Acetyl-beta-D-mannosaminyl-1,4-N-acetyl-D- glucosaminyldiphosphoundecaprenol  (cytosol)

L-leucine degradation I
1. 4-methyl-2-oxopentanoate:NAD+ oxidoreductase (CoA-mehtylpropanoylating) (rxn01207_c), EC 1.2.1.25
   NAD + CoA + 4MOP → NADH + CO2 + Isovaleryl-CoA  (cytosol)

Sulfur metabolism
1. hydrogen-sulfide:NADP+ oxidoreductase (rxn00623_c), EC 1.8.1.2, 1.8.2.2
   3 NADPH + 3 H+ + Sulfite → 3 H2O + 3 NADP + H2S  (cytosol)